# Cardiolipin Biosynthesis CL(18:4(6Z,9Z,12Z,15Z)/20:5(5Z,8Z,11Z,14Z,17Z)/22:5(4Z,7Z,10Z,13Z,16Z)/18:2(9Z,12Z)) (SMP0298485)

Organism: Mus musculus
Category: Metabolite Pathway / Metabolic

## Summary
Cardiolipin (CL) is an important component of the inner mitochondrial membrane where it constitutes about 20% of the total lipid composition. It is essential for the optimal function of numerous enzymes that are involved in mitochondrial energy metabolism (Wikipedia). Cardiolipin biosynthesis occurs mainly in the mitochondria, but there also exists an alternative synthesis route for CDP-diacylglycerol that takes place in the endoplasmic reticulum. This second route may supplement this pathway. All membrane-localized enzymes are coloured dark green in the image. First, dihydroxyacetone phosphate (or glycerone phosphate) from glycolysis is used by the cytosolic enzyme glycerol-3-phosphate dehydrogenase [NAD(+)] to synthesize sn-glycerol 3-phosphate. Second, the mitochondrial outer membrane enzyme glycerol-3-phosphate acyltransferase esterifies an acyl-group to the sn-1 position of sn-glycerol 3-phosphate to form 1-acyl-sn-glycerol 3-phosphate (lysophosphatidic acid or LPA). Third, the enzyme 1-acyl-sn-glycerol-3-phosphate acyltransferase converts LPA into phosphatidic acid (PA or 1,2-diacyl-sn-glycerol 3-phosphate) by esterifying an acyl-group to the sn-2 position of the glycerol backbone. PA is then transferred to the inner mitochondrial membrane to continue cardiolipin synthesis. Fourth, magnesium-dependent phosphatidate cytidylyltransferase catalyzes the conversion of PA into CDP-diacylglycerol. Fifth, CDP-diacylglycerol--glycerol-3-phosphate 3-phosphatidyltransferase synthesizes phosphatidylglycerophosphate (PGP). Sixth, phosphatidylglycerophosphatase and protein-tyrosine phosphatase dephosphorylates PGP to form phosphatidylglycerol (PG). Last, cardiolipin synthase catalyzes the synthesis of cardiolipin by transferring a phosphatidyl group from a second CDP-diacylglycerol to PG. It requires a divalent metal cation cofactor.

## Reactions among these elements
1. Dihydroxyacetone phosphate + NADH => Glycerol 3-phosphate + NAD; enzyme: Glycerol-3-phosphate dehydrogenase [NAD(+)], cytoplasmic (Gpd1)
2. Stearidonoyl-CoA + Glycerol 3-phosphate => Coenzyme A + LysoPA(18:4(6Z,9Z,12Z,15Z)/0:0); enzyme: Glycerol-3-phosphate acyltransferase (Gpam)
3. LysoPA(18:4(6Z,9Z,12Z,15Z)/0:0) + Eicosapentaenoyl-CoA => Coenzyme A + PA(18:4(6Z,9Z,12Z,15Z)/20:5(5Z,8Z,11Z,14Z,17Z)); enzyme: 1-Acyl-sn-glycerol-3-phosphate acyltransferase epsilon

## Proteins
Glycerol-3-phosphate dehydrogenase [NAD(+)], cytoplasmic (Gpd1, P13707); Glycerol-3-phosphate dehydrogenase [NAD(+)], cytoplasmic (Gpd1, Q5DTS5); 1-Acyl-sn-glycerol-3-phosphate acyltransferase epsilon (Agpat5, Q9D1E8); 1-acyl-sn-glycerol-3-phosphate acyltransferase epsilon (Agpat5, Q8CGN6); Phosphatidate cytidylyltransferase 2 (Cds2, Q99L43); Phosphatidate cytidylyltransferase 2 (Cds2, Q6NSU1); CDP-diacylglycerol--glycerol-3-phosphate 3-phosphatidyltransferase, mitochondrial (Pgs1, Q8BHF7); CDP-diacylglycerol--glycerol-3-phosphate 3-phosphatidyltransferase, mitochondrial (Pgs1, Q8R4R7); Phosphatidylglycerophosphatase and protein-tyrosine phosphatase 1 (Ptpmt1, Q66GT5); Phosphatidylglycerophosphatase and protein-tyrosine phosphatase 1 (Ptpmt1, Q9D622); Glycerol-3-phosphate acyltransferase; Cardiolipin synthase

## Genes in the diagram
Gpam, Crls1

## Metabolites
CDP-DG(22:5(4Z,7Z,10Z,13Z,16Z)/18:2(9Z,12Z)); Coenzyme A; Cytidine monophosphate; Cytidine triphosphate; Dihydroxyacetone phosphate; Eicosapentaenoyl-CoA; Glycerol 3-phosphate; Hydrogen Ion; LysoPA(18:4(6Z,9Z,12Z,15Z)/0:0); NAD; NADH; PA(18:4(6Z,9Z,12Z,15Z)/20:5(5Z,8Z,11Z,14Z,17Z)); PG(16:0/16:0); Phosphate; Pyrophosphate; Stearidonoyl-CoA; Water

## References
PMID 3027100, PMID 3755721, PMID 3015943, PMID 1721057, PMID 16682971, PMID 16141072